One subsystem of AGORA 1.03 Klebsiella sp. 1_1_55, a genome-scale metabolic model of Klebsiella sp. 1_1_55: 11 reactions and 13 genes.

1. UDP-N-Acetylglucosamine Diphosphorylase, EC 2.7.7.23
   N-Acetyl-D-glucosamine 1-phosphate + H+ + UTP → Diphosphate + UDP-N-acetyl-alpha-D-glucosamine(2-)  (cytosol)
   Genes: 469608.3.peg.3482

2. UDP-N-acetylglucosamine 2-epimerase, EC 5.1.3.14
   UDP-N-acetyl-alpha-D-glucosamine(2-) ⇌ UDP-N-acetyl-D-mannosamine  (cytosol)
   Genes: 469608.3.peg.5004

3. UDP-N-acetyl-D-glucosamine 2-epimerase (Hydrolysis), EC 3.2.1.183, 5.1.3.14, 5.1.3.7
   H2O + UDP-N-acetyl-alpha-D-glucosamine(2-) ⇌ N-acetyl-D-mannosamine + H+ + UDP  (cytosol)
   Genes: 469608.3.peg.5004

4. N-Acetyl-D-Mannosamine Kinase, EC 2.7.1.60
   N-acetyl-D-mannosamine + ATP → N-acetyl-D-mannosamine 6-phosphate(2-) + ADP + H+  (cytosol)
   Genes: 469608.3.peg.86

5. N-acetylmannosamine 6-phosphate epimerase, EC 5.1.3.9
   N-acetyl-D-mannosamine 6-phosphate(2-) ⇌ N-acetyl-D-glucosamine 6-phosphate(2-)  (cytosol)
   Genes: 469608.3.peg.2889

6. N-Acetylglucosamine-6-Phosphate Deacetylase, EC 3.5.1.25
   N-acetyl-D-glucosamine 6-phosphate(2-) + H2O → acetate + D-Glucosamine 6-phosphate  (cytosol)
   Genes: 469608.3.peg.1792

7. Glucosamine-6-Phosphate Deaminase, EC 3.5.99.6
   D-Glucosamine 6-phosphate + H2O → D-Fructose 6-phosphate + Ammonium  (cytosol)
   Genes: 469608.3.peg.1793

8. Glutamine-Fructose-6-Phosphate Transaminase, EC 2.6.1.16
   D-Fructose 6-phosphate + L-glutamine → D-Glucosamine 6-phosphate + L-glutamate(1-)  (cytosol)
   Genes: 469608.3.peg.2610 or 469608.3.peg.3483 or 469608.3.peg.4515 or 469608.3.peg.4516

9. UDP-N-Acetylglucosamine 4-Epimerase, EC 5.1.3.2, 5.1.3.7
   UDP-N-acetyl-alpha-D-glucosamine(2-) ⇌ UDP-N-acetyl-D-galactosamine(2-)  (cytosol)
   Genes: 469608.3.peg.1855 or 469608.3.peg.1855

10. UDP-N-acetylglucosamine acyltransferase, EC 2.3.1.129
   (R)-3-Hydroxytetradecanoyl-[acyl-carrier protein] + UDP-N-acetyl-alpha-D-glucosamine(2-) ⇌ acyl carrier protein + UDP-3-O-(3-hydroxytetradecanoyl)-N-acetylglucosamine  (cytosol)
   Genes: 469608.3.peg.4271

11. UDP-N-acetylglucosamine 1-carboxyvinyltransferase (EC 2.5.1.7)
   Phosphoenolpyruvate + UDP-N-acetyl-alpha-D-glucosamine(2-) ⇌ phosphate + UDP-N-acetyl-3-O-(1-carboxyvinyl)-D-glucosamine  (cytosol)
   Genes: 469608.3.peg.2861

Genes: 469608.3.peg.1792, 469608.3.peg.2889, 469608.3.peg.86, 469608.3.peg.1793, 469608.3.peg.2610, 469608.3.peg.3483, 469608.3.peg.4515, 469608.3.peg.4516, 469608.3.peg.5004, 469608.3.peg.1855, 469608.3.peg.4271, 469608.3.peg.2861, 469608.3.peg.3482

Subsystem: Aminosugar metabolism